One subsystem of Path2Models BMID000000141890, a genome-scale metabolic model of Bacillus pseudofirmus (strain OF4): 3 reactions and 1 gene.
The model assigns no subsystems; reactions are grouped by the KEGG pathway of their KEGG reaction, so a group may be only a fragment of its pathway. Arrows are two-way because the pipeline did not curate directions.

- D-argininium(1+) + a 2-oxocarboxylate <-> 5-guanidino-2-oxopentanoate + a D-amino acid in the intracellular. D-Arginine:2-oxoglutarate aminotransferase (EC 2.6.1.21), encoded by BpOF4_01650.
- D-ornithinium(1+) + a 2-oxocarboxylate <-> 5-amino-2-oxopentanoic acid zwitterion + a D-amino acid in the intracellular. D-Ornithine:2-oxoglutarate aminotransferase (EC 2.6.1.21), encoded by BpOF4_01650.
- NH4(+) + 5-amino-2-oxopentanoic acid zwitterion + hydrogen peroxide <-> D-ornithinium(1+) + H2O + dioxygen in the intracellular. D-Ornithine:oxygen oxidoreductase (deaminating) (EC 1.4.3.3), encoded by BpOF4_01650.

Subsystem: D-Arginine and D-ornithine metabolism